1010840.4 (emmamglass/PATHGENN): Chloroalkane and chloroalkene degradation
Organism: Streptococcus pyogenes MGAS1882
7 reactions and 5 genes.
The model file names no subsystems; reactions are grouped by the subsystem or pathway that their identifiers have in BiGG, VMH, KEGG or MetaCyc, so a group may be only a fragment of its pathway.
Identifiers like sult:FA592_00015 are KEGG genes, often of other species, which seem to stand in for this genome's matching genes.

- PCE + H+ ⇌ TCE + Cl- in the cytosol. rxn03790 (EC 1.97.1.8), encoded by sult:FA592_00015.
- H+ + TCE ⇌ cis-1,2-Dichloroethene + Cl- in the cytosol. rxn03792 (EC 1.97.1.8), encoded by sult:FA592_00015.
- H+ + TCE ⇌ trans-1,2-Dichloroethene + Cl- in the cytosol. rxn03791 (EC 1.97.1.8), encoded by sult:FA592_00015.
- cis-1,3-Dichloropropene + H2O ⇌ H+ + Cl- + cis-3-Chloro-2-propene-1-ol in the cytosol. cis-1,3-Dichloropropene chlorohydrolase (EC 3.8.1.5), encoded by dia:Dtpsy_1592.
- Dutch liquid + H2O ⇌ 2-Chloroethanol + H+ + Cl- in the cytosol. 1,2-Dichloroethane halidohydrolase (EC 3.8.1.5), encoded by dia:Dtpsy_1592.
- trans-1,3-Dichloropropene + H2O ⇌ trans-3-Chloro-2-propene-1-ol + H+ + Cl- in the cytosol. trans-1,3-Dichloropropene chlorohydrolase (EC 3.8.1.5), encoded by dia:Dtpsy_1592.
- cis-3-Chloro-2-propene-1-ol + NAD ⇌ cis-3-Chloroallyl aldehyde + NADH + H+ in the cytosol. cis-3-Chloro-2-propene-1-ol:NAD+ oxidoreductase (EC 1.1.1.1), encoded by stg:MGAS15252_0060 or std:SPPN_10495 or stg:MGAS15252_0061.

Genes: stg:MGAS15252_0060, std:SPPN_10495, stg:MGAS15252_0061, sult:FA592_00015, dia:Dtpsy_1592